One subsystem of 28123.0 (lanl/friendlyNets), a genome-scale metabolic model of Porphyromonas asaccharolytica: 7 reactions and 4 genes.
The model file names no subsystems; reactions are grouped by the subsystem or pathway that their identifiers have in BiGG, VMH, KEGG or MetaCyc, so a group may be only a fragment of its pathway.

reaction | equation | compartment | EC | gene rule | PMID
GDP-L-fucose:NADP+ 4-oxidoreductase (3,5-epimerizing) | GDP-L-fucose + NADP ⇌ NADPH + H+ + GDP-4-dehydro-D-rhamnose | cytosol | 1.1.1.271 | EFR33907.1 | -
D-Mannose 6-phosphate 1,6-phosphomutase | D-mannose-6-phosphate ⇌ D-Mannose1-phosphate | cytosol | 5.4.2.8 | EFR35342.1 | -
GTP:alpha-D-mannose-1-phosphate guanylyltransferase | GTP + D-Mannose1-phosphate → PPi + GDP-mannose | cytosol | 2.7.7.13 | EFR34331.1 | -
GDP-mannose 4,6-hydro-lyase (GDP-4-dehydro-6-deoxy-D-mannose-forming) | GDP-mannose → H2O + GDP-4-dehydro-D-rhamnose | cytosol | 4.2.1.47 | EFR33927.1 | -
GDP:D-mannose-1-phosphate guanylyltransferase | GDP + D-Mannose1-phosphate → Phosphate + GDP-mannose | cytosol | 2.7.7.22 | EFR34331.1 | -
ATP:D-fructose 6-phosphotransferase | ATP + D-Fructose → 6-O-phosphonato-beta-D-fructofuranose + ADP + H+ | cytosol | 2.7.1.1, 2.7.1.4 | - | -
D-mannose-6-phosphate aldose-ketose-isomerase | D-mannose-6-phosphate → 6-O-phosphonato-beta-D-fructofuranose | cytosol | 5.3.1.8 | - | -

Genes: EFR33927.1, EFR34331.1, EFR33907.1, EFR35342.1

Subsystem: Fructose and mannose metabolism